Pathway: Styrene degradation - Salmonella enterica subsp. enterica serovar Typhimurium T000240
KEGG pathway sem00643
Organism: Salmonella enterica subsp. enterica serovar Typhimurium T000240 (Prokaryotes > Bacteria > Enterobacteria > Salmonella)
The steps and any description are KEGG's general ones. This genome's genes are matched to them by orthology.
Class: Metabolism > Xenobiotics biodegradation and metabolism

## Reactions
* 4-Maleylacetoacetate <=> 4-Fumarylacetoacetate (R03181, EC 5.2.1.2). Catalysed by maleylacetoacetate isomerase: STMDT12_C21970.
* Phenylacetaldehyde => Phenylacetic acid. Phenylacetaldehyde + NAD+ + H2O <=> Phenylacetic acid + NADH + H+ (R02536, EC 1.2.1.39). Catalysed by phenylacetaldehyde dehydrogenase: STMDT12_C31830.
